One subsystem of 1033741.6 (emmamglass/ProbioticsAndWomensHealth), a genome-scale metabolic model of Microvirga massiliensis: 3 reactions and 17 genes.
The model file names no subsystems; reactions are grouped by the subsystem or pathway that their identifiers have in BiGG, VMH, KEGG or MetaCyc, so a group may be only a fragment of its pathway.
Identifiers like psec:CCOS191_3250 are KEGG genes, often of other species, which seem to stand in for this genome's matching genes.

- Myristoyl-CoA + O2 → H2O2 + (2E)-Tetradecenoyl-CoA in the cytosol. Acyl-Coa Oxidase (EC 1.3.3.6), encoded by psec:CCOS191_3250 or azc:AZC_2509 or brk:CWS35_24980 or bop:AXW83_25475 or moc:BB934_20045 or fre:Franean1_4497 or rpt:Rpal_0885 or ksk:KSE_16820 or miv:C4E04_14450 or tbh:Tbon_09115 or xau:Xaut_4077 or brs:S23_06880 or boz:DBV39_08730.
- O2 + Palmitoyl-CoA → H2O2 + (2E)-Hexadecenoyl-CoA in the cytosol. Acyl-Coa Oxidase (EC 1.3.3.6), encoded by psec:CCOS191_3250 or azc:AZC_2509 or brk:CWS35_24980 or bop:AXW83_25475 or moc:BB934_20045 or fre:Franean1_4497 or rpt:Rpal_0885 or ksk:KSE_16820 or miv:C4E04_14450 or tbh:Tbon_09115 or xau:Xaut_4077 or brs:S23_06880 or boz:DBV39_08730.
- Hexanoyl-CoA + O2 → H2O2 + (2E)-Hexenoyl-CoA in the cytosol. Acyl-Coa Oxidase (EC 1.3.3.6), encoded by psec:CCOS191_3250 or azc:AZC_2509 or amon:H9L24_03080 or bmb:BruAb1_1314 or brk:CWS35_24980 or bop:AXW83_25475 or bts:Btus_3274 or moc:BB934_20045 or dpr:Despr_1719 or fre:Franean1_4497 or rpt:Rpal_0885 or ksk:KSE_16820 or miv:C4E04_14450 or tbh:Tbon_09115 or xau:Xaut_4077 or brs:S23_06880 or boz:DBV39_08730.

Genes: psec:CCOS191_3250, azc:AZC_2509, brk:CWS35_24980, bop:AXW83_25475, moc:BB934_20045, fre:Franean1_4497, rpt:Rpal_0885, ksk:KSE_16820, miv:C4E04_14450, tbh:Tbon_09115, xau:Xaut_4077, brs:S23_06880, boz:DBV39_08730, amon:H9L24_03080, bmb:BruAb1_1314, bts:Btus_3274, dpr:Despr_1719

Subsystem: fatty acid beta-oxidation II (peroxisome)